Sulfur metabolism - Paraburkholderia phytofirmans OLGA172
KEGG pathway buz00920
Organism: Paraburkholderia phytofirmans OLGA172 (Prokaryotes > Bacteria > Betaproteobacteria > Paraburkholderia)
Derived from the reference map by orthology, which does not show that the pathway is active here.
Class: Metabolism > Energy metabolism

Sulfur is an essential element for life and the metabolism of organic sulfur compounds plays an important role in the global sulfur cycle. Sulfur occurs in various oxidation states ranging from +6 in sulfate to -2 in sulfide (H2S). Sulfate reduction can occur in both an energy consuming assimilatory pathway and an energy producing dissimilatory pathway. The assimilatory pathway, which is found in a wide range of organisms, produces reduced sulfur compounds for the biosynthesis of S-containing amino acids and does not lead to direct excretion of sulfide. In the dissimilatory pathway, which is restricted to obligatory anaerobic bacterial and archaeal lineages, sulfate (or sulfur) is the terminal electron acceptor of the respiratory chain producing large quantities of inorganic sulfide. Both pathways start from the activation of sulfate by reaction with ATP to form adenylyl sulfate (APS). In the assimilatory pathway APS is converted to 3'-phosphoadenylyl sulfate (PAPS) and then reduced to sulfite, and sulfite is further reduced to sulfide by the assimilatory sulfite reductase. In the dissimilatory pathway APS is directly reduced to sulfite, and sulfite is further reduced to sulfide by the dissimilatory sulfite reductase. The capacity for oxidation of sulfur is quite widespread among bacteria and archaea, comprising phototrophs and chemolithoautotrophs. The SOX (sulfur-oxidation) system is a well-known sulfur oxidation pathway and is found in both photosynthetic and non-photosynthetic sulfur-oxidizing bacteria. Green sulfur bacteria and purple sulfur bacteria carry out anoxygenic photosynthesis with reduced sulfur compounds such as sulfide and elemental sulfur, as well as thiosulfate (in some species with the SOX system), as the electron donor for photoautotrophic growth. In some chemolithoautotrophic sulfur oxidizers (such as Thiobacillus denitrificans), it has been suggested that dissimilatory sulfur reduction enzymes operate in the reverse direction, forming a sulfur oxidation pathway from sulfite to APS and then to sulfate.

## Assimilatory sulfate reduction, sulfate => H2S (module M00176, partly present)
Step 1: Sulfate <=> Adenylyl sulfate. ATP + Sulfate <=> Diphosphate + Adenylyl sulfate (R00529, EC 2.7.7.4). Catalysed by sulfate adenylyltransferase subunit 1: AYM40_03665; sulfate adenylyltransferase subunit 2: AYM40_03660.
Step 2: Adenylyl sulfate => 3'-Phosphoadenylyl sulfate. ATP + Adenylyl sulfate <=> ADP + 3'-Phosphoadenylyl sulfate (R00509, EC 2.7.1.25). Catalysed by adenylylsulfate kinase: AYM40_11535, AYM40_03015.
Step 3: 3'-Phosphoadenylyl sulfate => Sulfite. Thioredoxin + 3'-Phosphoadenylyl sulfate <=> Thioredoxin disulfide + Sulfite + Adenosine 3',5'-bisphosphate (R02021, EC 1.8.4.8). Catalysed by phosphoadenosine phosphosulfate reductase: AYM40_03655.
Step 4: Sulfite <=> Hydrogen sulfide. Hydrogen sulfide + 3 NADP+ + 3 H2O <=> Sulfite + 3 NADPH + 3 H+ (R00858, EC 1.8.1.2). Catalysed by sulfite reductase (NADPH) hemoprotein beta-component: AYM40_03645.

## Dimethylsulfoniopropionate (DMSP) degradation, demethylation pathway, DMSP => methanethiol (module M00990, partly present)
Step 1: S,S-Dimethyl-beta-propiothetin => 3-(Methylthio)propanoate. Reaction R10333. No gene is listed for this step.
Step 2: 3-(Methylthio)propanoate => 3-(Methylthio)propanoyl-CoA. ATP + 3-(Methylthio)propanoate + CoA <=> AMP + Diphosphate + 3-(Methylthio)propanoyl-CoA (R10820, EC 6.2.1.44). Catalysed by 3-(methylthio)propionyl---CoA ligase: AYM40_10985, AYM40_22575, AYM40_23265.
Step 3: 3-(Methylthio)propanoyl-CoA => 3-(Methylthio)acryloyl-CoA. 3-(Methylthio)propanoyl-CoA + Acceptor <=> 3-(Methylthio)acryloyl-CoA + Reduced acceptor (R11130, EC 1.3.99.41). Catalysed by 3-(methylsulfanyl)propanoyl-CoA dehydrogenase: AYM40_15040, AYM40_08285, AYM40_07030, AYM40_02025.
Step 4: 3-(Methylthio)acryloyl-CoA => Methanethiol + Acetaldehyde. Reaction R10936. No gene is listed for this step.

## Further reactions
L-Serine => O-Acetyl-L-serine. L-Serine + Acetyl-CoA <=> O-Acetyl-L-serine + CoA (R00586, EC 2.3.1.30). Catalysed by serine O-acetyltransferase: AYM40_13040, AYM40_23405.
Sulfate <=> Adenylyl sulfate. ADP + Sulfate <=> Orthophosphate + Adenylyl sulfate (R00530, EC 2.7.7.5). Catalysed by sulfate adenylyltransferase (ADP) / ATP adenylyltransferase: AYM40_33955.
O-Succinyl-L-homoserine + Hydrogen sulfide => Succinate + L-Homocysteine. O-Succinyl-L-homoserine + Hydrogen sulfide <=> L-Homocysteine + Succinate (R01288, EC 2.5.1.-). Catalysed by O-succinylhomoserine sulfhydrylase: AYM40_22200.
S-Sulfanylglutathione => Sulfite. S-Sulfanylglutathione + Oxygen + H2O <=> Glutathione + Sulfite (R08678, EC 1.13.11.18). Catalysed by sulfur dioxygenase: AYM40_34205.
Sulfite => Sulfate. Sulfite + Quinone + H2O <=> Sulfate + Hydroquinone (R11487, EC 1.8.5.6). Catalysed by sulfite dehydrogenase (quinone) subunit SoeA: AYM40_24705; sulfite dehydrogenase (quinone) subunit SoeB: AYM40_24710; sulfite dehydrogenase (quinone) subunit SoeC: AYM40_24715.
Methanethiol => Hydrogen sulfide. Methanethiol + Oxygen + H2O <=> Hydrogen sulfide + Formaldehyde + Hydrogen peroxide (R01851, EC 1.8.3.4). Catalysed by methanethiol oxidase: AYM40_08855.
Thiosulfate => Sulfite. Thiosulfate + Cyanide ion <=> Sulfite + Thiocyanate (R01931, EC 2.8.1.1). Catalysed by thiosulfate/3-mercaptopyruvate sulfurtransferase: AYM40_22435.
L-Homoserine => O-Succinyl-L-homoserine. Succinyl-CoA + L-Homoserine <=> CoA + O-Succinyl-L-homoserine (R01777, EC 2.3.1.46). Catalysed by homoserine O-acetyltransferase/O-succinyltransferase: metX (AYM40_00425), AYM40_26485.
Taurine => Sulfite. Taurine + 2-Oxoglutarate + Oxygen <=> Sulfite + Aminoacetaldehyde + Succinate + CO2 (R05320, EC 1.14.11.17). Catalysed by taurine dioxygenase: AYM40_15945.
Alkanesulfonate => Sulfite. Alkanesulfonate + Reduced FMN + Oxygen <=> Aldehyde + FMN + Sulfite + H2O (R07210, EC 1.14.14.5). Catalysed by FMN reductase: AYM40_28075; alkanesulfonate monooxygenase: AYM40_11660.
Methanesulfonic acid => Sulfite. Methanesulfonic acid + Reduced FMN + Oxygen <=> FMN + Sulfite + H2O + Formaldehyde (R10206, EC 1.14.14.34, 1.14.14.5). Catalysed by FMN reductase: AYM40_28075; alkanesulfonate monooxygenase: AYM40_11660.

## Other genes on the map
AYM40_09300: sulfate transporter subunit [K23163]
AYM40_09305: sulfate transporter [K02046]
AYM40_09310: sulfate ABC transporter permease [K02047]
AYM40_09315: sulfate ABC transporter ATP-binding protein [K02045; EC 7.3.2.3]
tauA (AYM40_15950): taurine ABC transporter substrate-binding protein [K15551]
AYM40_15960: taurine ABC transporter permease [K15552]
tauB (AYM40_15955): taurine transporter ATP-binding subunit [K10831; EC 7.6.2.7]
AYM40_35550: sulfonate ABC transporter substrate-binding protein [K15553]
AYM40_07865: nitrate ABC transporter substrate-binding protein [K15553]
AYM40_21395: sulfonate ABC transporter substrate-binding protein [K15553]
AYM40_22655: nitrate ABC transporter substrate-binding protein [K15553]
AYM40_11405: ABC transporter substrate-binding protein [K15553]
AYM40_05435: ABC transporter substrate-binding protein [K15553]
AYM40_22670: nitrate ABC transporter substrate-binding protein [K15553]
AYM40_11655: ABC transporter permease [K15554]
AYM40_07855: taurine ABC transporter permease [K15554]
AYM40_07860: sulfonate ABC transporter [K15554]
AYM40_21405: ABC transporter permease [K15554]
AYM40_11395: ABC transporter permease [K15554]
AYM40_22645: ABC transporter permease [K15554]
AYM40_11650: aliphatic sulfonate ABC transporter ATP-binding protein [K15555; EC 7.6.2.14]
AYM40_07850: sulfonate ABC transporter ATP-binding protein [K15555; EC 7.6.2.14]
AYM40_21400: sulfonate ABC transporter ATP-binding protein [K15555; EC 7.6.2.14]
AYM40_11400: mannosyltransferase [K15555; EC 7.6.2.14]
AYM40_22650: mannosyltransferase [K15555; EC 7.6.2.14]
